TCA Cycle in Mycobacterium tuberculosis H37Rv
Subsystem of Mycobacterium_tuberculosis_H37Rv_SEED_model (yw595/SEED), a genome-scale metabolic model of Mycobacterium tuberculosis H37Rv. It holds 17 reactions and 25 genes.

1. (S)-malate:NAD+ oxidoreductase (rxn00248), EC 1.1.1.299, 1.1.1.37
   NAD + L-Malate ⇌ NADH + Oxaloacetate + H+  (cytosol)
   Genes: peg.1242

2. Citrate oxaloacetate-lyase ((pro-3S)-CH2COO- -->acetate) (rxn00265), EC 4.1.3.6
   Citrate ⇌ Acetate + Oxaloacetate  (cytosol)
   Genes: peg.3077

3. Citrate oxaloacetate-lyase ((pro-3S)-CH2COO- -> acetyl-CoA) (rxn00256), EC 2.3.3.3
   H2O + Acetyl-CoA + Oxaloacetate → CoA + H+ + Citrate  (cytosol)
   Genes: (peg.890) or (peg.897)

4. citrate hydro-lyase (rxn00973), EC 4.2.1.3
   Citrate ⇌ Isocitrate  (cytosol)
   Genes: peg.1477

5. Isocitrate:NADP+ oxidoreductase (decarboxylating) (rxn01387), EC 1.1.1.42
   NADP + Isocitrate ⇌ NADPH + H+ + Oxalosuccinate  (cytosol)
   Genes: (peg.3342) or (peg.66)

6. Oxalosuccinate:NADP+ oxidoreductase (decarboxylating) (rxn00199), EC 1.1.1.42
   H+ + Oxalosuccinate → CO2 + 2-Oxoglutarate  (cytosol)
   Genes: (peg.3342) or (peg.66)

7. 2-oxoglutarate synthase (rev) (rxn05939), EC 1.2.7.3
   CO2 + H+ + Succinyl-CoA + Reducedferredoxin ⇌ CoA + 2-Oxoglutarate + Oxidizedferredoxin  (cytosol)
   Genes: peg.2456 and peg.2457

8. 2-Oxoglutarate:Thiamin diphosphate 2-oxidoreductase(decarboxylating (rxn00441), EC 1.2.4.2
   2-Oxoglutarate + TPP + H+ → CO2 + 3-Carboxy-1-hydroxypropyl-ThPP  (cytosol)
   Genes: peg.1250

9. 3-Carboxy-1-hydroxypropyl-ThPP:lipoamde (rxn02376), EC 1.2.4.2
   Lipoamide + 3-Carboxy-1-hydroxypropyl-ThPP ⇌ TPP + S-Succinyldihydrolipoamide  (cytosol)
   Genes: peg.1250

10. succinyl-CoA:enzyme N6-(dihydrolipoyl)lysine S-succinyltransferase (rxn01872), EC 2.3.1.61
   Succinyl-CoA + Dihydrolipoamide ⇌ CoA + S-Succinyldihydrolipoamide  (cytosol)
   Genes: peg.1250

11. isocitrate hydro-lyase (rxn01388), EC 4.2.1.3
   Isocitrate ⇌ H2O + cis-Aconitate  (cytosol)
   Genes: peg.1477

12. citrate hydro-lyase (rxn00974), EC 4.2.1.3
   Citrate ⇌ H2O + cis-Aconitate  (cytosol)
   Genes: peg.1477

13. (S)-Malate:(acceptor) oxidoreductase (rxn00935), EC 1.1.99.16
   FAD + L-Malate ⇌ Oxaloacetate + FADH2  (cytosol)
   Genes: peg.2854

14. (S)-Malate hydro-lyase (rxn00799), EC 4.2.1.2
   L-Malate ⇌ H2O + Fumarate  (cytosol)
   Genes: peg.1100

15. Succinate:(acceptor) oxidoreductase (rxn00288), EC 1.3.99.1
   FAD + Succinate ⇌ Fumarate + FADH2  (cytosol)
   Genes: (peg.1554 and peg.1555 and peg.1556 and peg.1557) or (peg.247 and peg.248) or (peg.3319 and peg.3320 and peg.3321 and peg.3322)

16. Succinate:CoA ligase (ADP-forming) (rxn00285), EC 6.2.1.5
   ATP + CoA + Succinate ⇌ ADP + Phosphate + Succinyl-CoA  (cytosol)
   Genes: peg.952 and peg.953

17. Dihydrolipoamide:NAD+ oxidoreductase (rxn01241), EC 1.8.1.4
   NAD + Dihydrolipoamide ⇌ NADH + H+ + Lipoamide  (cytosol)
   Genes: peg.462